Metabolic pathways - Salmonella enterica subsp. enterica serovar Typhimurium ST4/74 (part 8 of 9)
KEGG pathway seb01100
Organism: Salmonella enterica subsp. enterica serovar Typhimurium ST4/74 (Prokaryotes > Bacteria > Enterobacteria > Salmonella)
Projected from a reference pathway through KEGG orthologs, so not all of it need apply to this organism.

[Further reactions]
  UDP-glucose <=> alpha,alpha'-Trehalose 6-phosphate. UDP-glucose + alpha-D-Glucose 6-phosphate <=> UDP + alpha,alpha'-Trehalose 6-phosphate (R02737, EC 2.4.1.15). Catalysed by trehalose 6-phosphate synthase: otsA (STM474_1960).
  alpha,alpha'-Trehalose 6-phosphate <=> D-Glucose. H2O + alpha,alpha'-Trehalose 6-phosphate <=> D-Glucose + D-Glucose 6-phosphate (R00837, EC 3.2.1.93). Catalysed by trehalose-6-phosphate hydrolase: treC (STM474_4650).
  alpha,alpha'-Trehalose 6-phosphate <=> alpha,alpha-Trehalose. alpha,alpha'-Trehalose 6-phosphate + H2O <=> alpha,alpha-Trehalose + Orthophosphate (R02778, EC 3.1.3.12). Catalysed by trehalose 6-phosphate phosphatase: otsB (STM474_1961).
  UDP-glucose <=> Cellulose. UDP-glucose + Cellulose <=> UDP + Cellulose (R02889, EC 2.4.1.12). Catalysed by cellulose synthase (UDP-forming): bcsA (STM474_3788).
  Cellobiose <=> D-Glucose. Cellobiose + H2O <=> 2 D-Glucose (R00306, EC 3.2.1.21). Catalysed by beta-glucosidase: bglX.
  Cellodextrin <=> Cellobiose. Cellodextrin + (n-2) H2O <=> (n-2) D-Glucose + Cellobiose (R02887, EC 3.2.1.21). Catalysed by beta-glucosidase: bglX.
  beta-D-Glucoside <=> D-Glucose. beta-D-Glucoside + H2O <=> D-Glucose + ROH (R03527, EC 3.2.1.21). Catalysed by beta-glucosidase: bglX.
  D-Glucarate <=> 5-Dehydro-4-deoxy-D-glucarate. D-Glucarate <=> 5-Dehydro-4-deoxy-D-glucarate + H2O (R02752, EC 4.2.1.40). Catalysed by glucarate dehydratase: gudD (STM474_3105).
  5-Dehydro-4-deoxy-D-glucarate <=> 2-Hydroxy-3-oxopropanoate. 5-Dehydro-4-deoxy-D-glucarate <=> Pyruvate + 2-Hydroxy-3-oxopropanoate (R02754, EC 4.1.2.20). Catalysed by 2-dehydro-3-deoxyglucarate aldolase: garL.
  D-Glucarate <=> 2-Dehydro-3-deoxy-D-glucarate. D-Glucarate <=> 2-Dehydro-3-deoxy-D-glucarate + H2O (R08056, EC 4.2.1.40). Catalysed by glucarate dehydratase: gudD.
  L-Gulonate <=> D-Fructuronate. L-Gulonate + NAD+ <=> D-Fructuronate + NADH + H+ (R10848, EC 1.1.1.380). Catalysed by L-gulonate 5-dehydrogenase: rspB (STM474_1516).
  3-Dehydro-L-gulonate <=> (4R,5S)-4,5,6-Trihydroxy-2,3-dioxohexanoate. 3-Dehydro-L-gulonate + NAD+ <=> (4R,5S)-4,5,6-Trihydroxy-2,3-dioxohexanoate + NADH + H+ (R02637, EC 1.1.1.130). Catalysed by 3-dehydro-L-gulonate 2-dehydrogenase: yiaK (STM474_3840).
  3-Dehydro-L-gulonate <=> (4R,5S)-4,5,6-Trihydroxy-2,3-dioxohexanoate. 3-Dehydro-L-gulonate + NADP+ <=> (4R,5S)-4,5,6-Trihydroxy-2,3-dioxohexanoate + NADPH + H+ (R02639, EC 1.1.1.130). Catalysed by 3-dehydro-L-gulonate 2-dehydrogenase: yiaK.
  3-Dehydro-L-gulonate <=> 3-Dehydro-L-gulonate 6-phosphate. 3-Dehydro-L-gulonate + ATP <=> 3-Dehydro-L-gulonate 6-phosphate + ADP (R07127, EC 2.7.1.53). Catalysed by L-xylulokinase: lyxK (STM474_3846).
  L-Xylulose <=> L-Xylulose 5-phosphate. ATP + L-Xylulose <=> ADP + L-Xylulose 5-phosphate (R01901, EC 2.7.1.53). Catalysed by L-xylulokinase: lyxK.
  L-Xylulose <=> L-Xylulose 1-phosphate. ATP + L-Xylulose <=> ADP + L-Xylulose 1-phosphate (R01902, EC 2.7.1.5). Catalysed by rhamnulokinase: rhaB (STM474_4227).
  L-Xylulose 1-phosphate <=> Glycolaldehyde. L-Xylulose 1-phosphate <=> Glycerone phosphate + Glycolaldehyde (R01785, EC 4.1.2.19). Catalysed by rhamnulose-1-phosphate aldolase: rhaD (STM474_4225).
  L-Arabinose <=> L-Ribulose (R01761, EC 5.3.1.4). Catalysed by L-arabinose isomerase: araA (STM474_0105).
  O-Succinyl-L-homoserine <=> 2-Oxobutanoate. O-Succinyl-L-homoserine + H2O <=> 2-Oxobutanoate + Succinate + Ammonia (R00999, EC 2.5.1.48). Catalysed by cystathionine gamma-synthase: metB.
  O-Succinyl-L-homoserine <=> L-Homocysteine. O-Succinyl-L-homoserine + Hydrogen sulfide <=> L-Homocysteine + Succinate (R01288, EC 2.5.1.48). Catalysed by cystathionine gamma-synthase: metB.
  Indolepyruvate <=> Indole-3-acetaldehyde. Indolepyruvate <=> Indole-3-acetaldehyde + CO2 (R01974, EC 4.1.1.74). Catalysed by indolepyruvate decarboxylase: STM474_2506.
  3,4-Dihydroxyphenylacetaldehyde <=> 3,4-Dihydroxyphenylacetate. 3,4-Dihydroxyphenylacetaldehyde + NAD+ + H2O <=> 3,4-Dihydroxyphenylacetate + NADH + H+ (R03300, EC 1.2.1.39). Catalysed by phenylacetaldehyde dehydrogenase: STM474_3278.
  3-Hydroxyanthranilate <=> Cinnavalininate. 2 3-Hydroxyanthranilate + 4 Oxygen <=> Cinnavalininate + 2 Superoxide + 2 Hydrogen peroxide + 2 H+ (R02670, EC 1.11.1.21, 1.11.1.6). Catalysed by catalase: katE (STM474_1323); catalase-peroxidase: katG.
  Nicotinate D-ribonucleotide <=> Nicotinate. Nicotinate D-ribonucleotide + Diphosphate + ADP + Orthophosphate <=> Nicotinate + 5-Phospho-alpha-D-ribose 1-diphosphate + ATP + H2O + H+ (R01724, EC 6.3.4.21). Catalysed by nicotinate phosphoribosyltransferase: pncB (STM474_0991).
  Nicotinate <=> Nicotinamide. Nicotinamide + H2O <=> Nicotinate + Ammonia (R01268, EC 3.5.1.19). Catalysed by nicotinamidase/pyrazinamidase: pncA (STM474_1297).
  Nicotinate D-ribonucleotide <=> Deamino-NAD+. Deamino-NAD+ + H2O <=> AMP + Nicotinate D-ribonucleotide (R03004, EC 3.6.1.22, 3.6.1.9). Catalysed by NAD+ diphosphatase: nudC (STM474_4352); nucleoside triphosphate diphosphatase: mazG.
  Nicotinate D-ribonucleotide <=> Nicotinate D-ribonucleoside. Nicotinate D-ribonucleotide + H2O <=> Nicotinate D-ribonucleoside + Orthophosphate (R03346, EC 3.1.3.5). Catalysed by 5'-nucleotidase: nagD; 5'/3'-nucleotidase: surE; 5'-nucleotidase / UDP-sugar diphosphatase: ushA.
  Nicotinate D-ribonucleoside <=> Nicotinate. Nicotinate D-ribonucleoside + Orthophosphate <=> Nicotinate + alpha-D-Ribose 1-phosphate + H+ (R02295, EC 2.4.2.1). Catalysed by purine-nucleoside phosphorylase: xapA; purine-nucleoside phosphorylase: deoD.
  NAD+ <=> NADP+. ATP + NAD+ <=> ADP + NADP+ (R00104, EC 2.7.1.23). Catalysed by NAD+ kinase: ppnK (STM474_2806).
  NAD+ <=> NADP+. NADPH + NAD+ <=> NADP+ + NADH (R00112, EC 1.6.1.1). Catalysed by NAD(P) transhydrogenase: sthA (STM474_4309).
  NAD+ <=> Nicotinamide. NAD+ + Histone N6-acetyl-L-lysine + H2O <=> Nicotinamide + Histone-L-lysine + O-Acetyl-ADP-ribose + H+ (R10633, EC 2.3.1.286). Catalysed by NAD-dependent protein deacetylase/lipoamidase: cobB (STM474_1218).
  NAD+ <=> Nicotinamide. NAD+ + Protein N6-acetyl-L-lysine + H2O <=> Nicotinamide + Protein lysine + O-Acetyl-ADP-ribose + H+ (R10634, EC 2.3.1.286). Catalysed by NAD-dependent protein deacetylase/lipoamidase: cobB.
  NAD+ <=> NADP+. NADPH + NAD+ + H+ <=> NADP+ + NADH + H+ (R13176, EC 7.1.1.1). Catalysed by proton-translocating NAD(P)+ transhydrogenase subunit alpha: pntA (STM474_1486); proton-translocating NAD(P)+ transhydrogenase subunit beta: pntB (STM474_1487).
  dGDP <=> dGTP. dGTP + Pyruvate <=> dGDP + Phosphoenolpyruvate (R01858, EC 2.7.1.40). Catalysed by pyruvate kinase: pykF, pykA.
  dGDP <=> dGMP. ATP + dGMP <=> ADP + dGDP (R02090, EC 2.7.4.8). Catalysed by guanylate kinase: gmk.
  dCDP <=> dCMP. ATP + dCMP <=> ADP + dCDP (R01665, EC 2.7.4.25). Catalysed by CMP/dCMP kinase: cmk.
  2-(alpha-D-Mannosyl)-3-phosphoglycerate <=> 2-O-(alpha-D-Mannosyl)-D-glycerate. 2-(alpha-D-Mannosyl)-3-phosphoglycerate + H2O <=> 2-O-(alpha-D-Mannosyl)-D-glycerate + Orthophosphate (R05790, EC 3.1.3.70). Catalysed by mannosyl-3-phosphoglycerate phosphatase: yedP (STM474_2017).
  L-Alanine <=> D-Alanine (R00401, EC 5.1.1.1). Catalysed by alanine racemase: dadX (STM474_1823), alr (STM474_4441).
  Formate <=> CO2. Formate + NAD+ <=> H+ + CO2 + NADH (R00519, EC 1.17.1.9). Catalysed by formate dehydrogenase major subunit: fdoG (STM474_4216); formate dehydrogenase iron-sulfur subunit: fdoH (STM474_4215); formate dehydrogenase subunit gamma: fdoI (STM474_4214).
  L-Citrulline <=> L-Arginine. L-Arginine + H2O <=> L-Citrulline + Ammonia (R00552, EC 3.5.3.6). Catalysed by arginine deiminase: STM474_4664.
  L-Arginine <=> D-Arginine (R00567, EC 5.1.1.10). Catalysed by amino-acid racemase: ygeA.
  Indole <=> L-Tryptophan. L-Serine + Indole <=> L-Tryptophan + H2O (R00674, EC 4.2.1.20). Catalysed by tryptophan synthase alpha chain: trpA; tryptophan synthase beta chain: trpB.
  3-Dehydroshikimate <=> Shikimate. Shikimate + NAD+ <=> 3-Dehydroshikimate + NADH + H+ (R06847, EC 1.1.1.282). Catalysed by quinate/shikimate dehydrogenase: aroE.
  Pyridoxal phosphate <=> Pyridoxamine phosphate. Pyridoxamine phosphate + H2O + Oxygen <=> Pyridoxal phosphate + Ammonia + Hydrogen peroxide (R00277, EC 1.4.3.5). Catalysed by pyridoxamine 5'-phosphate oxidase: pdxH.
  Pyridoxamine phosphate <=> Pyridoxamine. ATP + Pyridoxamine <=> ADP + Pyridoxamine phosphate (R02493, EC 2.7.1.35). Catalysed by pyridoxine kinase: pdxY, pdxK.
  D-Glucono-1,5-lactone <=> D-Glucose. D-Glucose + Ubiquinone <=> D-Glucono-1,5-lactone + Ubiquinol (R06620, EC 1.1.5.2). Catalysed by quinoprotein glucose dehydrogenase: gcd (STM474_0178).
  D-Gluconic acid <=> 6-Phospho-D-gluconate. ATP + D-Gluconic acid <=> ADP + 6-Phospho-D-gluconate (R01737, EC 2.7.1.12). Catalysed by gluconokinase: STM474_3708, idnK (STM474_4683).
  2-Dehydro-3-deoxy-D-gluconate <=> (4S)-4,6-Dihydroxy-2,5-dioxohexanoate. 2-Dehydro-3-deoxy-D-gluconate + NAD+ <=> (4S)-4,6-Dihydroxy-2,5-dioxohexanoate + NADH + H+ (R01542, EC 1.1.1.127). Catalysed by 2-dehydro-3-deoxy-D-gluconate 5-dehydrogenase: kduD (STM474_3164).
  O-Phospho-L-serine <=> L-Cysteine. O-Phospho-L-serine + Hydrogen sulfide <=> L-Cysteine + Orthophosphate (R07274, EC 2.5.1.47). Catalysed by cysteine synthase: STM474_0479, cysK.
  Thiamine <=> Thiamin monophosphate. ATP + Thiamine <=> ADP + Thiamin monophosphate (R02134, EC 2.7.1.89). Catalysed by thiamine kinase: thiK (STM474_1205).
  Thymine <=> Thymidine. Thymidine + Orthophosphate <=> Thymine + 2-Deoxy-D-ribose 1-phosphate (R01570, EC 2.4.2.2, 2.4.2.4). Catalysed by thymidine phosphorylase: deoA (STM474_4773); purine/pyrimidine-nucleoside phosphorylase: yaie.
  Thymidine <=> dTMP. ATP + Thymidine <=> ADP + dTMP (R01567, EC 2.7.1.21). Catalysed by thymidine kinase: tdk (STM474_1767).
  dTTP <=> dTMP. dTTP + H2O <=> dTMP + Diphosphate (R11323, EC 3.6.1.9, 3.6.1.-). Catalysed by nucleoside triphosphate diphosphatase: mazG; nucleoside triphosphate pyrophosphatase: maf.
  dTMP <=> Thymine. dTMP + H2O <=> Thymine + 2-Deoxy-D-ribose 1-phosphate (R12956, EC 3.2.2.10). Catalysed by pyrimidine/purine-5'-nucleotide nucleosidase: ygdh.
  Thymidine <=> dTMP. dTMP + H2O <=> Thymidine + Orthophosphate (R01569, EC 3.1.3.5, 3.1.3.89, 3.1.3.-). Catalysed by 5'-nucleotidase: nagD; 5'/3'-nucleotidase: surE; 5'-nucleotidase: STM474_2075; 5'-deoxynucleotidase: yfbR; pyrimidine 5'-nucleotidase: STM474_4763; 5'-nucleotidase / UDP-sugar diphosphatase: ushA.
  7,8-Diaminononanoate <=> 8-Amino-7-(carboxyamino)nonanoate. 7,8-Diaminononanoate + CO2 <=> 8-Amino-7-(carboxyamino)nonanoate (R12933, EC 6.3.3.3). Catalysed by dethiobiotin synthetase: bioD.
  3-Hydroxypimeloyl-CoA <=> 3-Oxopimeloyl-CoA. 3-Hydroxypimeloyl-CoA + NAD+ <=> 3-Oxopimeloyl-CoA + NADH + H+ (R05305, EC 1.1.1.35). Catalysed by 3-hydroxyacyl-CoA dehydrogenase / enoyl-CoA hydratase / 3-hydroxybutyryl-CoA epimerase: fadJ; 3-hydroxyacyl-CoA dehydrogenase / enoyl-CoA hydratase / 3-hydroxybutyryl-CoA epimerase / enoyl-CoA isomerase: fadB.
  3-Oxopimeloyl-CoA <=> Glutaryl-CoA. 3-Oxopimeloyl-CoA + CoA <=> Glutaryl-CoA + Acetyl-CoA (R05586, EC 2.3.1.16). Catalysed by acetyl-CoA acyltransferase: fadI, fadA.
  Biotin <=> Biotinyl-5'-AMP. ATP + Biotin <=> Diphosphate + Biotinyl-5'-AMP (R01074, EC 6.3.4.15). Catalysed by BirA family transcriptional regulator, biotin operon repressor / biotin---[acetyl-CoA-carboxylase] ligase: birA (STM474_4322).
  Biotinyl-5'-AMP <=> Holo-[carboxylase]. Biotinyl-5'-AMP + Apo-[carboxylase] <=> AMP + Holo-[carboxylase] (R05145, EC 6.3.4.15). Catalysed by BirA family transcriptional regulator, biotin operon repressor / biotin---[acetyl-CoA-carboxylase] ligase: birA.
  Allantoate <=> (S)-Ureidoglycine. Allantoate + H2O <=> (S)-Ureidoglycine + Ammonia + CO2 (R02423, EC 3.5.3.9). Catalysed by allantoate deiminase: allC (STM474_0548).
  (S)-Ureidoglycine <=> (S)-Ureidoglycolate. (S)-Ureidoglycine + H2O <=> (S)-Ureidoglycolate + Ammonia (R05554, EC 3.5.3.26). Catalysed by (S)-ureidoglycine aminohydrolase: STM474_0547.
  (S)-Ureidoglycolate <=> Urea. (S)-Ureidoglycolate <=> Glyoxylate + Urea (R00776, EC 4.3.2.3). Catalysed by ureidoglycolate lyase: allA (STM474_0536).
  HCO3- <=> CO2. HCO3- + H+ <=> CO2 + H2O (R10092, EC 4.2.1.1). Catalysed by carbonic anhydrase: yadF (STM474_0180), STM474_p1066.
  (S)-Ureidoglycolate <=> Oxalureate. (S)-Ureidoglycolate + NAD+ <=> Oxalureate + NADH + H+ (R02935, EC 1.1.1.350). Catalysed by ureidoglycolate dehydrogenase (NAD+): allD (STM474_0549).
  (S)-Ureidoglycolate <=> Oxalureate. (S)-Ureidoglycolate + NADP+ <=> Oxalureate + NADPH + H+ (R02936, EC 1.1.1.154). Catalysed by ureidoglycolate dehydrogenase (NAD+): allD.
  Starch <=> Dextrin. Starch <=> Dextrin + Maltose (R02112, EC 3.2.1.1). Catalysed by alpha-amylase: amyA (STM474_1995), malS (STM474_3836).
  Maltodextrin <=> Maltose. Maltodextrin + H2O <=> Maltose (R11262, EC 3.2.1.1). Catalysed by alpha-amylase: amyA, malS.
  Maltose <=> D-Glucose. Maltose + H2O <=> 2 D-Glucose (R00028, EC 3.2.1.20). Catalysed by alpha-glucosidase: malZ.
  Maltose <=> D-Glucose. Amylose + n D-Glucose <=> n Maltose (R05196, EC 2.4.1.25). Catalysed by 4-alpha-glucanotransferase: malQ.
  Tetrahydrobiopterin <=> 7,8-Dihydrobiopterin. Tetrahydrobiopterin + NADP+ <=> 7,8-Dihydrobiopterin + NADPH + H+ (R11765, EC 1.5.1.3). Catalysed by dihydrofolate reductase: folA.
  O-Acetyl-L-serine <=> S-Sulfo-L-cysteine. O-Acetyl-L-serine + Thiosulfate <=> S-Sulfo-L-cysteine + Acetate (R03132, EC 2.5.1.144). Catalysed by S-sulfo-L-cysteine synthase (O-acetyl-L-serine-dependent): cysM (STM474_2543).
  Naringenin <=> Naringenin 7-O-beta-D-glucoside. Naringenin 7-O-beta-D-glucoside + H2O <=> Naringenin + beta-D-Glucose (R13081, EC 3.2.1.21). Catalysed by beta-glucosidase: bglX.
  N-Acetylneuraminate <=> N-Acetyl-D-mannosamine. N-Acetylneuraminate <=> N-Acetyl-D-mannosamine + Pyruvate (R01811, EC 4.1.3.3). Catalysed by N-acetylneuraminate lyase: nanA (STM474_3499).
  (S)-4-Hydroxymandelonitrile <=> Dhurrin. Dhurrin + H2O <=> (S)-4-Hydroxymandelonitrile + beta-D-Glucose (R10035, EC 3.2.1.21). Catalysed by beta-glucosidase: bglX.
  N-Acylsphingosine <=> Glucosylceramide. Glucosylceramide + H2O <=> D-Glucose + N-Acylsphingosine (R01498, EC 3.2.1.45). Catalysed by glucosylceramidase: srfJ (STM474_4623).
  Galactosylceramide <=> Sulfatide. Sulfatide + H2O <=> Galactosylceramide + Sulfate (R04856, EC 3.1.6.1). Catalysed by arylsulfatase: STM474_0038, STM474_3271.
  Reduced FMN <=> Prenylated FMNH2. Dimethylallyl phosphate + Reduced FMN <=> Prenylated FMNH2 + Orthophosphate (R11225, EC 2.5.1.129). Catalysed by flavin prenyltransferase: ubiX, STM474_3061.
  2-Hydroxyhepta-2,4-dienedioate <=> 2,4-Dihydroxyhept-2-enedioate. 2-Hydroxyhepta-2,4-dienedioate + H2O <=> 2,4-Dihydroxyhept-2-enedioate (R06897, EC 4.2.1.-). Catalysed by 2-oxo-hept-3-ene-1,7-dioate hydratase: hpcG (STM474_1097).
  2-Oxohept-3-enedioate <=> 2,4-Dihydroxyhept-2-enedioate. 2-Oxohept-3-enedioate + H2O <=> 2,4-Dihydroxyhept-2-enedioate (R04132, EC 4.2.1.-). Catalysed by 2-oxo-hept-3-ene-1,7-dioate hydratase: hpcG.
  L-Ribulose 5-phosphate <=> L-Ribulose. ATP + L-Ribulose <=> ADP + L-Ribulose 5-phosphate (R02439, EC 2.7.1.16). Catalysed by L-ribulokinase: araB.
  S-(Hydroxymethyl)glutathione <=> S-Formylglutathione. S-(Hydroxymethyl)glutathione + NAD+ <=> S-Formylglutathione + NADH + H+ (R06983, EC 1.1.1.284). Catalysed by S-(hydroxymethyl)glutathione dehydrogenase / alcohol dehydrogenase: STM474_1639.
  S-Formylglutathione <=> Formate. S-Formylglutathione + H2O <=> Formate + Glutathione (R00527, EC 3.1.2.12). Catalysed by S-formylglutathione hydrolase: yeiG (STM474_2283).
  Trimethylamine <=> Trimethylamine N-oxide. Trimethylamine + 2 Ferricytochrome c + H2O <=> Trimethylamine N-oxide + 2 Ferrocytochrome c + 2 H+ (R02560, EC 1.7.2.3). Catalysed by trimethylamine-N-oxide reductase (cytochrome c): torA (STM474_3999).
  Molybdoenzyme molybdenum cofactor <=> Guanylyl molybdenum cofactor. Molybdoenzyme molybdenum cofactor + GTP <=> Guanylyl molybdenum cofactor + Diphosphate (R11581, EC 2.7.7.77). Catalysed by molybdenum cofactor guanylyltransferase: mobA (STM474_4173).
  5-Oxoproline <=> L-Glutamate. ATP + 5-Oxoproline + 2 H2O <=> ADP + Orthophosphate + L-Glutamate (R00251, EC 3.5.2.9). Catalysed by 5-oxoprolinase (ATP-hydrolysing) subunit A: ybgl (STM474_0736); 5-oxoprolinase (ATP-hydrolysing) subunit B: ybgJ (STM474_0734); 5-oxoprolinase (ATP-hydrolysing) subunit C: ybgK (STM474_0735).
  Propanoate <=> Propanoyl-CoA. ATP + Propanoate + CoA <=> AMP + Diphosphate + Propanoyl-CoA (R00925, EC 6.2.1.1, 6.2.1.17). Catalysed by acetyl-CoA synthetase: acs; propionyl-CoA synthetase: prpE (STM474_0386).
  Propanoate <=> Propanoyl phosphate. ATP + Propanoate <=> ADP + Propanoyl phosphate (R01353, EC 2.7.2.1, 2.7.2.15). Catalysed by acetate kinase: ackA; propionate kinase: tdcD (STM474_3396); propionate kinase: pduW (STM474_2142).
  D-Tagatose 6-phosphate <=> D-Tagatose 1,6-bisphosphate. D-Tagatose 6-phosphate + ATP <=> D-Tagatose 1,6-bisphosphate + ADP (R03236, EC 2.7.1.11). Catalysed by 6-phosphofructokinase 1: pfkA; 6-phosphofructokinase 2: pfkB.
  D-Tagatose 1,6-bisphosphate <=> D-Glyceraldehyde 3-phosphate. D-Tagatose 1,6-bisphosphate <=> Glycerone phosphate + D-Glyceraldehyde 3-phosphate (R01069, EC 4.1.2.40). Catalysed by tagatose 1,6-diphosphate aldolase GatY/KbaY: gatY (STM474_3410); D-tagatose-1,6-bisphosphate aldolase subunit GatZ/KbaZ: STM474_3414.
  D-Tagatose 6-phosphate <=> D-Tagatose 1,6-bisphosphate. CTP + D-Tagatose 6-phosphate <=> CDP + D-Tagatose 1,6-bisphosphate (R03237, EC 2.7.1.11). Catalysed by 6-phosphofructokinase 1: pfkA; 6-phosphofructokinase 2: pfkB.
  D-Tagatose 6-phosphate <=> D-Tagatose 1,6-bisphosphate. UTP + D-Tagatose 6-phosphate <=> UDP + D-Tagatose 1,6-bisphosphate (R03238, EC 2.7.1.11). Catalysed by 6-phosphofructokinase 1: pfkA; 6-phosphofructokinase 2: pfkB.
  D-Tagatose 6-phosphate <=> D-Tagatose 1,6-bisphosphate. ITP + D-Tagatose 6-phosphate <=> IDP + D-Tagatose 1,6-bisphosphate (R03239, EC 2.7.1.11). Catalysed by 6-phosphofructokinase 1: pfkA; 6-phosphofructokinase 2: pfkB.
  myo-Inositol 4-phosphate <=> myo-Inositol. myo-Inositol 4-phosphate + H2O <=> myo-Inositol + Orthophosphate (R01186, EC 3.1.3.25). Catalysed by myo-inositol-1(or 4)-monophosphatase: suhB.
  Glycerone <=> Glycerol. Glycerol + NAD+ <=> Glycerone + NADH + H+ (R01034, EC 1.1.1.6). Catalysed by glycerol dehydrogenase: gldA (STM474_3696), gldA (STM474_4293).
  4-Aminobutyraldehyde <=> 4-Aminobutanoate. 4-Aminobutyraldehyde + NAD+ + H2O <=> 4-Aminobutanoate + NADH + H+ (R02549, EC 1.2.1.19). Catalysed by aminobutyraldehyde dehydrogenase: ydcW.
  Putrescine <=> N-Acetylputrescine. Acetyl-CoA + Putrescine <=> CoA + N-Acetylputrescine (R01154, EC 2.3.1.57). Catalysed by diamine N-acetyltransferase: speG (STM474_1512).
  Putrescine <=> 4-Aminobutyraldehyde. Putrescine + 2-Oxoglutarate <=> 4-Aminobutyraldehyde + L-Glutamate (R01155, EC 2.6.1.82). Catalysed by putrescine aminotransferase: oat.
  3,4-Dihydroxymandelaldehyde <=> 3,4-Dihydroxyphenylethyleneglycol. 3,4-Dihydroxyphenylethyleneglycol + NAD+ <=> 3,4-Dihydroxymandelaldehyde + NADH + H+ (R04880, EC 1.1.1.1). Catalysed by alcohol dehydrogenase: STM474_4224; S-(hydroxymethyl)glutathione dehydrogenase / alcohol dehydrogenase: STM474_1639; acetaldehyde dehydrogenase / alcohol dehydrogenase: adhE; alcohol dehydrogenase, propanol-preferring: adhP.
  Creatinine <=> N-Methylhydantoin. Creatinine + H2O <=> N-Methylhydantoin + Ammonia (R02922, EC 3.5.4.21). Catalysed by cytosine/creatinine deaminase: STM474_3494.
  L-Glutamate 5-semialdehyde <=> L-Glutamate. L-Glutamate 5-semialdehyde + NAD+ + H2O <=> L-Glutamate + NADH + H+ (R00245, EC 1.2.1.88). Catalysed by RHH-type transcriptional regulator, proline utilization regulon repressor / proline dehydrogenase / delta 1-pyrroline-5-carboxylate dehydrogenase: puta.
  3'-Phosphoadenylyl sulfate <=> Adenylyl sulfate. 3'-Phosphoadenylyl sulfate + H2O <=> Adenylyl sulfate + Orthophosphate (R00508, EC 3.1.3.7). Catalysed by 3'(2'), 5'-bisphosphate nucleotidase: cysQ (STM474_4601).
  D-Tagatose <=> D-Tagatose 6-phosphate. ATP + D-Tagatose <=> ADP + D-Tagatose 6-phosphate (R02927, EC 2.7.1.101). Catalysed by tagatose kinase: STM474_3408.
  Galactitol <=> Galactitol 1-phosphate. Galactitol + Protein N(pi)-phospho-L-histidine <=> Galactitol 1-phosphate + Protein histidine (R05570, EC 2.7.1.200). Catalysed by galactitol PTS system EIIA component: STM474_1628, STM474_3415, STM474_3958; galactitol PTS system EIIB component: STM474_1625, STM474_3416, STM474_3957; galactitol PTS system EIIC component: STM474_1626, STM474_3417, STM474_3956.
  Galactitol 1-phosphate <=> D-Tagatose 6-phosphate. Galactitol 1-phosphate + NAD+ <=> D-Tagatose 6-phosphate + NADH + H+ (R05571, EC 1.1.1.251). Catalysed by galactitol-1-phosphate 5-dehydrogenase: STM474_3418.
  D-Galactose <=> D-Tagatose (R13545, EC 5.3.1.4). Catalysed by L-arabinose isomerase: araA.
  Raffinose <=> Sucrose. Raffinose + H2O <=> D-Galactose + Sucrose (R01103, EC 3.2.1.22). Catalysed by alpha-galactosidase: melA (STM474_4494).
  Melibiose <=> D-Glucose. Melibiose + H2O <=> D-Galactose + D-Glucose (R01101, EC 3.2.1.22). Catalysed by alpha-galactosidase: melA.
  D-Gal alpha 1->6D-Gal alpha 1->6D-Glucose <=> D-Galactose. D-Gal alpha 1->6D-Gal alpha 1->6D-Glucose + H2O <=> D-Galactose + Melibiose (R05549, EC 3.2.1.22). Catalysed by alpha-galactosidase: melA.
  Raffinose <=> Stachyose. Stachyose + H2O <=> Raffinose + D-Galactose (R03634, EC 3.2.1.22). Catalysed by alpha-galactosidase: melA.
  sn-Glycerol 3-phosphate <=> Glycerone phosphate. sn-Glycerol 3-phosphate + NAD+ <=> Glycerone phosphate + NADH + H+ (R00842, EC 1.1.1.94). Catalysed by glycerol-3-phosphate dehydrogenase (NAD(P)+): gpsA (STM474_3873).
  sn-Glycerol 3-phosphate <=> Glycerone phosphate. sn-Glycerol 3-phosphate + NADP+ <=> Glycerone phosphate + NADPH + H+ (R00844, EC 1.1.1.94). Catalysed by glycerol-3-phosphate dehydrogenase (NAD(P)+): gpsA.
  sn-Glycerol 3-phosphate <=> Glycerol. ATP + Glycerol <=> ADP + sn-Glycerol 3-phosphate (R00847, EC 2.7.1.30). Catalysed by glycerol kinase: glpK (STM474_4268).
  sn-Glycerol 3-phosphate <=> Glycerone phosphate. sn-Glycerol 3-phosphate + FAD <=> Glycerone phosphate + FADH2 (R00848, EC 1.1.5.3). Catalysed by glycerol-3-phosphate dehydrogenase: glpA (STM474_2380), glpD (STM474_3693); glycerol-3-phosphate dehydrogenase subunit B: glpB (STM474_2381); glycerol-3-phosphate dehydrogenase subunit C: glpC (STM474_2382).
  sn-Glycerol 3-phosphate <=> 1-Acyl-sn-glycerol 3-phosphate. Acyl phosphate + sn-Glycerol 3-phosphate <=> 1-Acyl-sn-glycerol 3-phosphate + Orthophosphate (R12241, EC 2.3.1.275). Catalysed by acyl phosphate:glycerol-3-phosphate acyltransferase: ygiH (STM474_3361).
  1-Organyl-2-lyso-sn-glycero-3-phosphocholine <=> 1-Radyl-2-acyl-sn-glycero-3-phosphocholine. 1-Radyl-2-acyl-sn-glycero-3-phosphocholine + H2O <=> 1-Organyl-2-lyso-sn-glycero-3-phosphocholine + Carboxylate (R07387, EC 3.1.1.4). Catalysed by phospholipase A1/A2: pldA.
  1,2-Diacyl-sn-glycerol <=> Phosphatidate. ATP + 1,2-Diacyl-sn-glycerol <=> ADP + Phosphatidate (R02240, EC 2.7.1.107). Catalysed by diacylglycerol kinase (ATP): dgkA (STM474_4430).
  N-Acetyl-D-glucosamine 6-phosphate <=> D-Glucosamine 6-phosphate. N-Acetyl-D-glucosamine 6-phosphate + H2O <=> D-Glucosamine 6-phosphate + Acetate (R02059, EC 3.5.1.25). Catalysed by N-acetylglucosamine-6-phosphate deacetylase: nagA (STM474_0704).
  N-Acetyl-D-glucosamine 6-phosphate <=> N-Acetyl-D-mannosamine 6-phosphate (R02087, EC 5.1.3.9). Catalysed by N-acylglucosamine-6-phosphate 2-epimerase: STM474_1123, nanE (STM474_3497).
  N-Acetyl-D-glucosamine 6-phosphate <=> N-Acetylmuramic acid 6-phosphate. (R)-Lactate + N-Acetyl-D-glucosamine 6-phosphate <=> N-Acetylmuramic acid 6-phosphate + H2O (R08555, EC 4.2.1.126). Catalysed by N-acetylmuramic acid 6-phosphate etherase: murQ (STM474_2676).
  Ethylene glycol <=> Glycolaldehyde. Ethylene glycol + NAD+ <=> Glycolaldehyde + NADH + H+ (R01781, EC 1.1.1.77). Catalysed by lactaldehyde reductase: fucO (STM474_3118).
  Lactosylceramide <=> Globotriaosylceramide. H2O + Globotriaosylceramide <=> D-Galactose + Lactosylceramide (R05961, EC 3.2.1.22). Catalysed by alpha-galactosidase: melA.
  5-Dehydro-4-deoxy-D-glucuronate <=> (4S)-4,6-Dihydroxy-2,5-dioxohexanoate (R04383, EC 5.3.1.17). Catalysed by 4-deoxy-L-threo-5-hexosulose-uronate ketol-isomerase: kduI (STM474_3165).
  Ethanolamine <=> Acetaldehyde. Ethanolamine <=> Acetaldehyde + Ammonia (R00749, EC 4.3.1.7). Catalysed by ethanolamine ammonia-lyase large subunit: eutB (STM474_2561); ethanolamine ammonia-lyase small subunit: eutC (STM474_2560); ethanolamine utilization protein EutA: eutA (STM474_2562).
  CDP-diacylglycerol <=> Phosphatidylglycerophosphate. CDP-diacylglycerol + sn-Glycerol 3-phosphate <=> CMP + Phosphatidylglycerophosphate (R01801, EC 2.7.8.5). Catalysed by CDP-diacylglycerol---glycerol-3-phosphate 3-phosphatidyltransferase: pgsA (STM474_1977).
  Phosphatidylglycerophosphate <=> Phosphatidylglycerol. Phosphatidylglycerophosphate + H2O <=> Phosphatidylglycerol + Orthophosphate (R02029, EC 3.1.3.27). Catalysed by phosphatidylglycerophosphatase A: pgpA (STM474_0440); phosphatidylglycerophosphatase B: pgpB (STM474_1725).
  Cardiolipin <=> Phosphatidylglycerol. 2 Phosphatidylglycerol <=> Cardiolipin + Glycerol (R07390, EC 2.7.8.-). Catalysed by cardiolipin synthase A/B: ybhO (STM474_0837), cls (STM474_1757).
  Cardiolipin <=> Phosphatidylglycerol. Phosphatidylglycerol + Phosphatidylethanolamine <=> Cardiolipin + Ethanolamine (R11062, EC 2.7.8.-). Catalysed by cardiolipin synthase C: ymdC (STM474_1143).
  D-Glucose 6-phosphate <=> D-Glucose. ATP + D-Glucose <=> ADP + D-Glucose 6-phosphate (R00299, EC 2.7.1.2). Catalysed by glucokinase: glk.
  D-Glucose 6-phosphate <=> D-Fructose 6-phosphate (R00771, EC 5.3.1.9). Catalysed by glucose-6-phosphate isomerase: pgi; glucose-6-phosphate isomerase, archaeal: STM474_2892.
  D-Ornithine <=> Putrescine. D-Ornithine <=> Putrescine + CO2 (R12304, EC 4.1.1.116). Catalysed by D-ornithine/D-lysine decarboxylase: STM474_2458.
  Glutathione <=> Cys-Gly. Glutathione + H2O <=> Cys-Gly + L-Glutamate (R00494, EC 3.4.19.13). Catalysed by gamma-glutamyltranspeptidase / glutathione hydrolase: ggt (STM474_3718).
  Cys-Gly <=> Glycine + L-Cysteine. Cys-Gly + H2O <=> L-Cysteine + Glycine (R00899, EC 3.4.11.1, 3.4.11.2, 3.4.11.23, 3.4.13.-). Catalysed by leucyl aminopeptidase: pepA (STM474_4675); aminopeptidase N: pepN (STM474_1049); dipeptidase D: pepD (STM474_0331); PepB aminopeptidase: pepB (STM474_2640).
  Glutathione <=> (5-L-Glutamyl)-L-amino acid. Glutathione + L-Amino acid <=> Cys-Gly + (5-L-Glutamyl)-L-amino acid (R01262, EC 2.3.2.2). Catalysed by gamma-glutamyltranspeptidase / glutathione hydrolase: ggt.
  Glutathione <=> R-S-Glutathione. RX + Glutathione <=> Halide + R-S-Glutathione (R03522, EC 2.5.1.18). Catalysed by glutathione S-transferase: yliJ (STM474_0888), gst (STM474_1458), yfcF (STM474_2445), STM474_4462.
  R-S-Glutathione <=> R-S-Cysteinylglycine. R-S-Glutathione + H2O <=> R-S-Cysteinylglycine + L-Glutamate (R03916, EC 2.3.2.2). Catalysed by gamma-glutamyltranspeptidase / glutathione hydrolase: ggt.
  R-S-Cysteinylglycine <=> S-Substituted L-cysteine. R-S-Cysteinylglycine + H2O <=> S-Substituted L-cysteine + Glycine (R04951, EC 3.4.11.1, 3.4.11.2, 3.4.11.23, 3.4.13.-). Catalysed by leucyl aminopeptidase: pepA; aminopeptidase N: pepN; dipeptidase D: pepD; PepB aminopeptidase: pepB.
  Glutathione disulfide <=> Glutathione. 2 Glutathione + NADP+ <=> Glutathione disulfide + NADPH + H+ (R00115, EC 1.8.1.7). Catalysed by glutathione reductase (NADPH): gor (STM474_3765).
  Glutathione disulfide <=> Glutathione. Hydrogen peroxide + 2 Glutathione <=> Glutathione disulfide + 2 H2O (R00274, EC 1.11.1.9). Catalysed by glutathione peroxidase: btuE (STM474_1345).
  Tetrathionate <=> Thiosulfate. Tetrathionate + 2 e- <=> 2 Thiosulfate (R10150). Catalysed by tetrathionate reductase subunit A: ttrA (STM474_1388); tetrathionate reductase subunit B: ttrB (STM474_1390); tetrathionate reductase subunit C: ttrC (STM474_1389).
  L-Fucose <=> L-Fuculose (R03163, EC 5.3.1.25, 5.3.1.3). Catalysed by L-fucose/D-arabinose isomerase: fucI (STM474_3122).
  L-Fuculose <=> L-Fuculose 1-phosphate. ATP + L-Fuculose <=> ADP + L-Fuculose 1-phosphate (R03241, EC 2.7.1.51). Catalysed by L-fuculokinase: fucK (STM474_3123).
  L-Fuculose 1-phosphate <=> Glycerone phosphate. L-Fuculose 1-phosphate <=> Glycerone phosphate + (S)-Lactaldehyde (R02262, EC 4.1.2.17). Catalysed by L-fuculose-phosphate aldolase: fucA.
  Peptide <=> L-Proline. Peptide + H2O <=> L-Proline + Peptide (R00135, EC 3.4.11.5). Catalysed by proline iminopeptidase: STM474_1385.
  Pyridoxal <=> Pyridoxal phosphate. Pyridoxal phosphate + H2O <=> Pyridoxal + Orthophosphate (R00173, EC 3.1.3.74). Catalysed by pyridoxal phosphatase: ybhA (STM474_0809); sugar-phosphatase / pyridoxal phosphatase: yigL.
  (R,R)-Tartaric acid <=> Oxaloacetate. (R,R)-Tartaric acid <=> Oxaloacetate + H2O (R00339, EC 4.2.1.32). Catalysed by L(+)-tartrate dehydratase alpha subunit: STM474_3515; L(+)-tartrate dehydratase beta subunit: STM474_3514.
  4-Hydroxy-2-oxoglutarate <=> Glyoxylate. 4-Hydroxy-2-oxoglutarate <=> Pyruvate + Glyoxylate (R00470, EC 4.1.3.42). Catalysed by 2-dehydro-3-deoxyphosphogluconate aldolase / (4S)-4-hydroxy-2-oxoglutarate aldolase: eda.
  L-Asparagine <=> L-Aspartate. ATP + L-Aspartate + Ammonia <=> AMP + Diphosphate + L-Asparagine (R00483, EC 6.3.1.1). Catalysed by aspartate--ammonia ligase: asnA (STM474_4056).
  L-Asparagine <=> L-Aspartate. L-Asparagine + H2O <=> L-Aspartate + Ammonia (R00485, EC 3.5.1.1). Catalysed by L-asparaginase: ansA (STM474_1298), ansB (STM474_3254), STM474_3766; L-asparaginase / beta-aspartyl-peptidase: ybiK (STM474_0872).
  L-Asparagine <=> L-Aspartate. ATP + L-Aspartate + L-Glutamine + H2O <=> AMP + Diphosphate + L-Asparagine + L-Glutamate (R00578, EC 6.3.5.4). Catalysed by asparagine synthase (glutamine-hydrolysing): asnB (STM474_0701).
  ITP <=> IDP. ITP + H2O <=> IDP + Orthophosphate (R00719, EC 3.6.1.73). Catalysed by inosine/xanthosine triphosphatase: yjjX (STM474_4790).
  ITP <=> IMP. ITP + H2O <=> IMP + Diphosphate (R00720, EC 3.6.1.66). Catalysed by XTP/dITP diphosphohydrolase: yggV; nucleoside triphosphate diphosphatase: mazG.
  ITP <=> IDP. ATP + IDP <=> ADP + ITP (R00722, EC 2.7.4.6). Catalysed by nucleoside-diphosphate kinase: ndk.
  Ethanol <=> Acetaldehyde. Ethanol + NADP+ <=> Acetaldehyde + NADPH + H+ (R00746, EC 1.1.1.2). Catalysed by alcohol/geraniol dehydrogenase (NADP+): yjgB (STM474_4684).
